2702.517 (emmamglass/bacterialvaginosis_interactions), a genome-scale metabolic model of Gardnerella vaginalis: subsystems with one or two reactions
The model file names no subsystems; reactions are grouped by the subsystem or pathway that their identifiers have in BiGG, VMH, KEGG or MetaCyc, so a group may be only a fragment of its pathway.
Gene identifiers with a prefix, such as gva:HMPREF0424_1267, appear to be sequence matches in KEGG and can belong to other species.

Ascorbate and aldarate metabolism
- L-Ascorbate + Protein N-pros-phosphohistidine <=> L-Ascorbate 6-phosphate + Protein histidine in the cytosol. rxn07486 (EC 2.7.1.69), encoded by gva:HMPREF0424_1267 or gva:HMPREF0424_1266 or gva:HMPREF0424_0633 or gva:HMPREF0424_1264.

Aminoacyl-tRNA biosynthesis
- Glu-tRNA(Gln) + H2O + ATP + L-Glutamine <=> Gln-tRNA(Gln) + ADP + Phosphate + L-Glutamate + H+ in the cytosol. Glu-Trna(Gln):L-Glutamine Amido-Ligase(Adp-Forming) (EC 6.3.5.7), encoded by gva:HMPREF0424_0105 or nac:AQV86_03005 or gvg:HMPREF0421_20065 or gvg:HMPREF0421_20063.
- Asn-tRNA(Asn) + ADP + Phosphate + L-Glutamate + 2 H+ <=> Asp-tRNA(Asn) + H2O + ATP + L-Glutamine in the cytosol. Asp-tRNA(Asn):L-glutamine amido-ligase (ADP-forming) (EC 6.3.5.6), encoded by gva:HMPREF0424_0105 or nac:AQV86_03005 or gvg:HMPREF0421_20065 or gvg:HMPREF0421_20063.

Glycosphingolipid biosynthesis - ganglio series
- GM2 + H2O <=> N-Acetyl-beta-D-galactosamine + GM3 in the cytosol. N-Acetyl-D-galactosaminyl-(N-acetylneuraminyl)-D-galactosyl-D- glucosylceramide N-acetylhexosaminohydrolase (EC 3.2.1.52), encoded by vig:BKP57_05100.

enterobacterial common antigen biosynthesis
- UDP-N-acetylglucosamine + Undecaprenylphosphate <=> UMP + Undecaprenyl diphospho N-acetyl-glucosamine in the cytosol. Udp-N-Acetyl-D-Glucosamine:Undecaprenyl-Phosphate N-Acetyl-D-Glucosamine Phosphotransferase (EC 2.7.8.33), encoded by gva:HMPREF0424_1083.

Styrene degradation
- Acrylamide + H2O => Acrylate + NH3 in the cytosol. Acrylamidase (EC 3.5.1.4), encoded by lagg:B0E33_10030 or vei:Veis_0353.

Tryptophan metabolism
- Indole-3-acetamide + H2O => Indoleacetate + NH3 in the cytosol. Indole Acetamide Hydrolase (EC 3.5.1.4), encoded by lagg:B0E33_10030 or vei:Veis_0353.
- Serotonin + Acetyl-CoA => N-Acetylserotonin + CoA + H+ in the cytosol. Acetyl-CoA:aralkylamine N-acetyltransferase (EC 2.3.1.87), encoded by sff:FOB90_08355.

Ubiquinone and other terpenoid-quinone biosynthesis
- 1-4-Dihydroxy-2-naphthoate + Phytyl diphosphate => Demethylphylloquinone + CO2 + PPi + 2 H+ in the cytosol. rxn04673 (EC 2.5.1.-), encoded by gva:HMPREF0424_0615.
- L-Tyrosine + 2-Oxoglutarate <=> L-Glutamate + p-hydroxyphenylpyruvate in the cytosol. Tyrosine Transaminase (EC 2.6.1.1, 2.6.1.5, 2.6.1.57), encoded by gva:HMPREF0424_0235 or gva:HMPREF0424_1220.

N-Glycan biosynthesis
- GDP-mannose + Dolichyl phosphate + H+ <=> Dolichyl phosphate D-mannose + GDP in the cytosol. GDPmannose:dolichyl-phosphate O-beta-D-mannosyltransferase (EC 2.4.1.83), encoded by mag:amb1082 or nsr:NS506_07821.

ribose phosphorylation
- Ribose <=> beta-D-Ribofuranose in the cytosol. D-Ribose Pyranase (EC 5.-.-.-, 5.4.99.-, 5.4.99.62), encoded by gva:HMPREF0424_1335.

Pentose and glucuronate interconversions
- UTP + Glucose-1-phosphate <=> PPi + UDP-glucose in the cytosol. GALU (EC 2.7.7.9), encoded by gva:HMPREF0424_0790.

Synthesis and degradation of ketone bodies
- Acetoacetyl-CoA + H2O + Acetyl-CoA => CoA + H+ + HMG-CoA in the cytosol. Hydroxymethylglutaryl Coa Synthase, Mitochondrial (EC 2.3.3.10, 4.1.3.5), encoded by gva:HMPREF0424_0359.

Chloroalkane and chloroalkene degradation
- Ethyne + H2O + ATP + H+ + Reducedferredoxin <=> Ethylene + ADP + Phosphate + Oxidizedferredoxin in the cytosol. Reduced Ferredoxin:Acetylene Oxidoreductase (Atp-Hydrolysing) (EC 1.18.6.1), encoded by mdv:C5Q96_04625 or con:TQ29_04800.
- cis-3-Chloro-2-propene-1-ol + NAD <=> cis-3-Chloroallyl aldehyde + NADH + H+ in the cytosol. cis-3-Chloro-2-propene-1-ol:NAD+ oxidoreductase (EC 1.1.1.1), encoded by gva:HMPREF0424_0254.

Glutathione metabolism
- R-S-Cysteinylglycine + H2O <=> Glycine + R-S-Alanine in the cytosol. Cytosol Aminopeptidase (EC 3.4.11.1, 3.4.11.2, 3.4.11.23), encoded by gva:HMPREF0424_1149.
- Cys-Gly + H2O <=> L-Cysteine + Glycine in the cytosol. L-cysteinylglycine dipeptidase (EC 3.4.11.1, 3.4.11.2, 3.4.11.23), encoded by gva:HMPREF0424_1149.

cyanate degradation
- H+ + H2CO3 <=> H2O + CO2 in the cytosol. Carbonic acid hydro-lyase (EC 4.2.1.1), encoded by gva:HMPREF0424_0017.

D-Alanine metabolism
- L-Alanine <=> D-Alanine in the cytosol. ALAR (EC 5.1.1.1), encoded by coa:DR71_1499 or gva:HMPREF0424_1052 or rrs:RoseRS_2559.
- ATP + 2 D-Alanine => ADP + Phosphate + H+ + Ala-Ala in the cytosol. ALAALAr (EC 6.3.2.4), encoded by gva:HMPREF0424_1233.

superpathway of seleno-compound metabolism
- O-Acetyl-L-serine + Selenide <=> Selenocysteine + Acetate in the cytosol. O3-Acetyl-L-serine acetate-lyase (adding hydrogen sulfide) (EC 2.5.1.47), encoded by pfla:Pflav_073950 or gvg:HMPREF0421_21031.

Steroid hormone biosynthesis
- Estrone 3-sulfate + H2O => Estrone + Sulfate + H+ in the cytosol. Estrone 3-sulfate sulfohydrolase (EC 3.1.6.1, 3.1.6.2), encoded by vir:X953_15095.

glycerol degradation V
- Glycerone + Phosphoenolpyruvate => Pyruvate + Glycerone-phosphate in the cytosol. Phosphoenolpyruvate:glycerone phosphotransferase (EC 2.7.1.121), encoded by acta:C1701_17790.

Naphthalene degradation
- (2-Naphthyl)methanol + NAD <=> 2-Naphthaldehyde + NADH + H+ in the cytosol. Alcohol:Nad+ Oxidoreductase (EC 1.1.1.1), encoded by gva:HMPREF0424_0254.
- 1-Naphthalenemethanol + NAD <=> 1-Naphthaldehyde + NADH + H+ in the cytosol. 1-Hydroxymethylnaphthalene:Nad+ Oxidoreductase (EC 1.1.1.1), encoded by gva:HMPREF0424_0254.

Fatty Acid Degradation
- 1-Alcohol + NAD <=> RCHO + NADH + H+ in the cytosol. primary_alcohol:NAD+ oxidoreductase (EC 1.1.1.1, 1.1.1.71), encoded by gva:HMPREF0424_0254.
- 2 Acetyl-CoA <=> CoA + Acetoacetyl-CoA in the cytosol. Acetyl-Coa C-Acyltransferase, Putative / 3-Ketoacyl-Coa Thiolase, Putative (EC 2.3.1.9), encoded by gva:HMPREF0424_0362.

Butanoate metabolism
- Butanal + NAD + CoA <=> Butyryl-CoA + NADH + H+ in the cytosol. butanal dehydrogenase (EC 1.2.1.10, 1.2.1.57, 1.2.1.87), encoded by gva:HMPREF0424_0254.
- 4-Oxobutanoate + NADH + H+ <=> 4-Hydroxybutanoate + NAD in the cytosol. 4-Hydroxybutanoate:NAD+ oxidoreductase (EC 1.1.1.61, 1.2.1.16), encoded by gva:HMPREF0424_0561.

molybdenum cofactor biosynthesis
- Molybdopterin + ATP <=> 5'-O-{[({[(5aR,8R,9aR)-2-amino-4-oxo-6-sulfanyl-7-sulfido-3,5,5a,8,9a,10-hexahydro-4H-pyrano[3,2-g]pteridin-8-yl]methoxy}phosphinato)oxy]phosphinato}adenosine + PPi in the cytosol. ATP:molybdopterin adenylyltransferase (EC 2.7.7.75), encoded by bbay:A4V04_07180.
- Molybdate + 5'-O-{[({[(5aR,8R,9aR)-2-amino-4-oxo-6-sulfanyl-7-sulfido-3,5,5a,8,9a,10-hexahydro-4H-pyrano[3,2-g]pteridin-8-yl]methoxy}phosphinato)oxy]phosphinato}adenosine + H+ <=> Mo-molybdopterin + H2O + AMP in the cytosol. Adenylyl-Molybdopterin:Molybdate Molybdate Transferase (Amp-Forming) (EC 2.10.1.1), encoded by iva:Isova_2221 or aai:AARI_04680.

Biotin metabolism
- BIOT + ATP => Biotinyl-5-AMP + PPi in the cytosol. Biotin:CoA ligase (AMP-forming) (EC 6.2.1.11, 6.3.4.10, 6.3.4.11), encoded by gva:HMPREF0424_1201 or wci:WS105_0555.
- Apo-[carboxylase] + Biotinyl-5-AMP <=> AMP + 2 H+ + Holo-[carboxylase] in the cytosol. Biotinyl-5'-AMP:apo-[carboxylase] ligase (AMP-forming) (EC 6.3.4.10, 6.3.4.11, 6.3.4.15), encoded by gva:HMPREF0424_1201 or wci:WS105_0555.

Chlorocyclohexane and chlorobenzene degradation
- Chloroacetic acid + H2O <=> Cl- + Glycolate + H+ in the cytosol. Chloroacetic acid halidohydrolase (EC 3.8.1.2, 3.8.1.3), encoded by gva:HMPREF0424_0848.

lactose degradation II
- 3-Ketolactose + H2O <=> 3-Keto-beta-D-galactose + beta-D-Glucose in the cytosol. 3-Ketolactose Hydrolase (EC 3.2.1.23), encoded by bbp:BBPR_0482 or bbf:BBB_0459.

Glyoxylate and dicarboxylate metabolism
- 2-Phosphoglycolate + H2O => Phosphate + Glycolate in the cytosol. Phosphoglycolate Phosphatase, Glyoxysomal (EC 3.1.3.18), encoded by cter:A606_04300 or gva:HMPREF0424_0795.
- H2O + 10-Formyltetrahydrofolate <=> Formate + H+ + Tetrahydrofolate in the cytosol. Formyltetrahydrofolate Hydrolase (EC 3.5.1.10), encoded by sali:L593_08190.

Inositol phosphate metabolism
- Inositol 1-phosphate + H2O => L-Inositol + Phosphate in the cytosol. 1D-myo-Inositol 1-phosphate phosphohydrolase (EC 3.1.3.25), encoded by gva:HMPREF0424_0896.
- Inositol 4-phosphate + H2O => Phosphate + L-Inositol in the cytosol. 1D-myo-Inositol 4-phosphate phosphohydrolase (EC 3.1.3.25), encoded by gva:HMPREF0424_0896.

Fatty acid elongation
- Acetyl-CoA + Butyryl-CoA <=> 3-Oxohexanoyl-CoA + CoA in the cytosol. Acetyl-Coa C-Acyltransferase, Putative / 3-Ketoacyl-Coa Thiolase, Putative (EC 2.3.1.16, 2.3.1.9), encoded by gva:HMPREF0424_0362.

Biosynthesis of ansamycins
- Aminofructose 6-phosphate + ribose-5-phosphate <=> Iminoerythrose 4-phosphate + Sedoheptulose7-phosphate in the cytosol. 1-deoxy-1-imino-D-erythrose 4-phosphate synthase (EC 2.2.1.1), encoded by gva:HMPREF0424_0902 or apv:Apar_0129.

Histidine metabolism
- imidazole acetol-phosphate + L-Glutamate <=> L-histidinol-phosphate + 2-Oxoglutarate in the cytosol. 5-Amino-2-oxopentanoate:2-oxoglutarate aminotransferase (EC 2.6.1.9), encoded by gva:HMPREF0424_0235.

Limonene and pinene degradation
- (4S,7R)-4-Isopropenyl-7-methyl-2-oxo-oxepanone + H2O => (3S)-6-Hydroxy-3-isopropenyl-heptanoate + H+ in the cytosol. 4-isopropenyl-7-methyloxepan-2-one lactonohydrolase (EC 3.1.1.83), encoded by lmoi:VV02_08280.

Caprolactam degradation
- 2-Oxepanone + H2O => 6-Hydroxyhexanoate + H+ in the cytosol. epsilon-Caprolactone lactonohydrolase (EC 3.1.1.-, 3.1.1.17), encoded by lmoi:VV02_08280.

Sulfur metabolism
- Alkanesulfonate + FMNH2 + O2 <=> H2O + FMN + Sulfite + RCHO in the cytosol. alkanesulfonate, reduced-FMN:oxygen oxidoreductase (EC 1.14.14.5), encoded by pam:PANA_1376.

Phenylpropanoid biosynthesis
- beta-D-Glucosyl-2-coumarinate + H2O <=> 2-Coumarinate + beta-D-Glucose in the cytosol. Beta-D-Glucosyl-2-Coumarinate Glucohydrolase (EC 3.2.1.21), encoded by noa:BKM31_32915 or now:GBF35_11770.

Butirosin and neomycin biosynthesis
- NADPH + FMN + H+ <=> NADP + FMNH2 in the cytosol. FMN reductase (EC 1.5.1.-, 1.5.1.29, 1.5.1.38), encoded by gvg:HMPREF0421_20229.

Carotenoid biosynthesis
- Dehydrosqualene => 4,4'-Diaponeurosporene + 6 H+ in the cytosol. 4,4'-Diapophytoene:Fad Oxidoreductase (EC 1.3.8.2), no gene assigned.
- 3 FADH2 + 4,4'-Diaponeurosporene => 3 FAD + Dehydrosqualene in the cytosol. 4,4'-Diapophytoene:Fad Oxidoreductase (EC 1.3.8.o), no gene assigned.

hypotaurine degradation
- Hypotaurine + Pyruvate <=> 2-sulfinoacetaldehyde + L-Alanine in the cytosol. rxn42436_c (EC 2.6.1.77), no gene assigned.
- H2O + 2-sulfinoacetaldehyde <=> Acetaldehyde + Sulfite in the cytosol. rxn44232_c, no gene assigned.

pyoverdine I biosynthesis
- 2 N5-formyl-N5-hydroxy-L-ornithine + L-Lysine + L-Glutamate + L-Arginine + 2 L-Serine + L-Tyrosine + 2 L-Threonine + L-2,4-Diaminobutyrate <=> ferribactin + 12 H2O in the cytosol. RXN-11126, no gene assigned.
- 11 ATP + L-Glutamate + L-Lysine + L-Arginine + 2 L-Serine + L-Tyrosine + 2 L-Threonine + L-2,4-Diaminobutyrate + 2 N5-formyl-N5-hydroxy-L-ornithine <=> H2O + 11 PPi + 11 AMP + 22 H+ + ferribactin in the cytosol. rxn42091_c, no gene assigned.

superpathway of ergosterol biosynthesis I
- NADH-P-OR-NOP + 2 Farnesyldiphosphate <=> Supraene + NAD(P)+ + 2 PPi + H+ in the cytosol. squalene synthase (EC 2.5.1.21), no gene assigned.

superpathay of heme b biosynthesis from glutamate
- 3 O2 + ProtoporphyrinogenIX <=> 3 H2O2 + Protoporphyrin in the cytosol. HemG (EC 1.3.3.4), no gene assigned.

archaetidylserine and archaetidylethanolamine biosynthesis
- 16 Oxidized-ferredoxins + (2S)-2,3-bis{[(3R,7R,11R)-3,7,11,15-tetramethylhexadecyl]oxy}propyl phosphate <=> 2,3-Bis-O-(geranylgeranyl)glycerol 1-phosphate + 16 Reduced-ferredoxins + 16 H+ in the cytosol. rxn45744_c, no gene assigned.
- 8 NAD(P)+ + (2S)-2,3-bis{[(3R,7R,11R)-3,7,11,15-tetramethylhexadecyl]oxy}propyl phosphate <=> 8 H+ + 2,3-Bis-O-(geranylgeranyl)glycerol 1-phosphate + 8 NADH-P-OR-NOP in the cytosol. rxn46348_c (EC 1.3.1.101), no gene assigned.

fructoselysine and psicoselysine degradation
- fructoselysine + ATP <=> Fructoselysine 6-phosphate + ADP + H+ in the cytosol. rxn11510 (EC 2.7.1.-, 2.7.1.218), no gene assigned.
- Fructoselysine 6-phosphate + H2O <=> L-Lysine + beta-D-Glucose 6-phosphate in the cytosol. R08125 (EC 3.5.-.-), no gene assigned.

superpathway of phospholipid biosynthesis I (bacteria)
- Glycerol-3-phosphate + strcoa <=> CoA + 1-octadecanoyl-sn-glycerol 3-phosphate in the cytosol. Acyl-Coa:Sn-Glycerol-3-Phosphate 1-O-Acyltransferase (EC 2.3.1.15), no gene assigned.

glycogen degradation I
- Phosphate + Maltotetraose <=> Amylotriose + Glucose-1-phosphate in the cytosol. Maltodextrin Phosphorylase (EC 2.4.1.1), no gene assigned.

indole-3-acetate degradation
- O2 + 3 H+ + Anthranilate + NADH-P-OR-NOP <=> CO2 + NH3 + Catechol + NAD(P)+ in the cytosol. Anthranilate Hydroxylase (EC 1.14.12.1), no gene assigned.

L-methionine biosynthesis IV (archaea)
- 3 H+ + H2S + L-Aspartate4-semialdehyde + 2 Reduced-ferredoxins <=> H2O + Homocysteine + 2 Oxidized-ferredoxins in the cytosol. rxn41427_c (EC 2.8.1.m), no gene assigned.

poly(ribitol phosphate) wall teichoic acid biosynthesis I (B. subtilis)
- Undecaprenyl diphospho N-acetyl-glucosamine + UDP-N-acetyl-D-mannosamine <=> N-Acetyl-beta-D-mannosaminyl-1,4-N-acetyl-D- glucosaminyldiphosphoundecaprenol + UDP in the cytosol. Udp-N-Acetyl-D-Mannosamine:N-Acetyl-Beta-D-Glucosaminyldiphosphoundecaprenol Beta-1,4-N-Acetylmannosaminyltransferase (EC 2.4.1.187), no gene assigned.

assimilatory sulfate reduction II
- 3 H2O + H2S + 6 Oxidized-ferredoxins <=> 6 H+ + Sulfite + 6 Reduced-ferredoxins in the cytosol. SULFITE-REDUCTASE-FERREDOXIN-RXN (EC 1.8.7.1), no gene assigned.

hydrogen production I
- NAD + 2 H2 + 2 Oxidized-ferredoxins <=> NADH + 3 H+ + 2 Reduced-ferredoxins in the cytosol. bifurcating [FeFe] hydrogenase (EC 1.12.1.4), no gene assigned.

1,3-propanediol biosynthesis (engineered)
- D-Glucose [extracellular] + H+ [extracellular] <=> D-Glucose [cytosol] + H+ [cytosol]. D-glucose transport in via proton symport, no gene assigned.

iron reduction and absorption
- 2 Fe2+ [extracellular] <=> 2 Fe2+ [cytosol]. RXN-9458.ce, no gene assigned.